N-Glycan biosynthesis in an organism or community that the file does not name
Subsystem of BovataMiyake (maureencarey/paradigm), a genome-scale metabolic model of an organism or community that the file does not name. It holds 10 reactions and 5 genes.
The model file names no subsystems; reactions are grouped by the subsystem or pathway that their identifiers have in BiGG, VMH, KEGG or MetaCyc, so a group may be only a fragment of its pathway.

1. UDP-GlcNAc:dolichyl-pyrophosphoryl-GlcNAc GlcNAc transferase (GLCNACT)
   PP-Dol(-a1)GlcNAc + UDP-N-acetyl-D-glucosamine -> PP-Dol(-a1)GlcNAc(4-b1)GlcNAc + H+ + UDP  (cytoplasm)
   Genes: BOVATA_021750-t37_1-p1

2. Alpha-1,3-mannosyltransferase (doldpglcnacglcnacmanman) (G13MT)
   PP-Dol(-a1)GlcNAc(4-b1)GlcNAc(4-b1)Man + GDP-D-mannose -> PP-Dol(-a1)GlcNAc(4-b1)GlcNAc(4-b1)Man(3-a1)Man + GDP + H+  (cytoplasm)
   Genes: BOVATA_034240-t37_1-p1

3. Alpha-1,6-mannosyltransferase (doldpglcnacglcnacman(man)man) (G16MTc)
   PP-Dol(-a1)GlcNAc(4-b1)GlcNAc(4-b1)Man(3-a1)Man + GDP-D-mannose -> PP-Dol(-a1)GlcNAc(4-b1)GlcNAc(4-b1)Man[(6-a1)Man](3-a1)Man + GDP + H+  (cytoplasm)
   Genes: BOVATA_034240-t37_1-p1

4. Alpha-1,2-mannosyltransferase (doldpglcnacglcnacman(man)manman) (G12MT1c)
   PP-Dol(-a1)GlcNAc(4-b1)GlcNAc(4-b1)Man[(6-a1)Man](3-a1)Man + GDP-D-mannose -> PP-Dol(-a1)GlcNAc(4-b1)GlcNAc(4-b1)Man[(6-a1)Man](3-a1)Man(2-a1)Man + GDP + H+  (cytoplasm)
   Genes: BOVATA_034240-t37_1-p1

5. Alpha-1,2-mannosyltransferase (doldpglcnacglcnacman(man)manmanman) (G12MT2c)
   PP-Dol(-a1)GlcNAc(4-b1)GlcNAc(4-b1)Man[(6-a1)Man](3-a1)Man(2-a1)Man + GDP-D-mannose -> PP-Dol(-a1)GlcNAc(4-b1)GlcNAc(4-b1)Man[(6-a1)Man](3-a1)Man(2-a1)Man(2-a1)Man + GDP + H+  (cytoplasm)
   Genes: BOVATA_034240-t37_1-p1

6. Dolichyl-diphosphooligosaccharide-protein glycotransferase (DOLASNTc)
   Asn X Ser FSLASH Thr l + PP-Dol(-a1)GlcNAc(4-b1)GlcNAc(4-b1)Man[(6-a1)Man[(6-a1)Man(2-a1)Man](3-a1)Man(2-a1)Man](3-a1)Man(2-a1)Man(2-a1)Man(3-a1)Glc(3-a1)Glc(2-a1)Glc -> Asn(-b1)GlcNAc(4-b1)GlcNAc(4-b1)Man[(6-a1)Man[(6-a1)Man(2-a1)Man](3-a1)Man(2-a1)Man](3-a1)Man(2-a1)Man(2-a1)Man(3-a1)Glc(3-a1)Glc(2-a1)Glc + Dolichyl diphosphate + 3 H+  (cytoplasm)
   Genes: BOVATA_014210-t37_1-p1

7. Trans,trans,cis-geranylgeranyl diphosphate synthase (FTc), EC 2.5.1.-
   Farnesyl diphosphate + Isopentenyl diphosphate -> Diphosphate + Trans,trans,cis-Geranylgeranyl diphosphate  (cytoplasm)
   Genes: BOVATA_040390-t37_1-p1

8. Dolichyl-phosphate beta-D-mannosyltransferase (DOLPMT)
   Dolichol phosphate C15H27O4P + GDP-D-mannose -> Dolichyl phosphate D mannose + GDP  (cytoplasm)
   Genes: BOVATA_025730-t37_1-p1

9. Alpha-1,2-mannosyltransferase (doldpglcnacglcnacman(man(manman)manman)manmanman) (G12MT4c)
   PP-Dol(-a1)GlcNAc(4-b1)GlcNAc(4-b1)Man[(6-a1)Man[(6-a1)Man](3-a1)Man(2-a1)Man](3-a1)Man(2-a1)Man(2-a1)Man + Dolichyl phosphate D mannose -> PP-Dol(-a1)GlcNAc(4-b1)GlcNAc(4-b1)Man[(6-a1)Man[(6-a1)Man(2-a1)Man](3-a1)Man(2-a1)Man](3-a1)Man(2-a1)Man(2-a1)Man + Dolichol phosphate C15H27O4P + H+  (cytoplasm)
   Genes: BOVATA_034240-t37_1-p1

10. Alpha-1,2-mannosyltransferase (doldpglcnacglcnacman(manmanman)manmanman) (G12MT3c)
   PP-Dol(-a1)GlcNAc(4-b1)GlcNAc(4-b1)Man[(6-a1)Man(3-a1)Man](3-a1)Man(2-a1)Man(2-a1)Man + Dolichyl phosphate D mannose -> PP-Dol(-a1)GlcNAc(4-b1)GlcNAc(4-b1)Man[(6-a1)Man(3-a1)Man(2-a1)Man](3-a1)Man(2-a1)Man(2-a1)Man + Dolichol phosphate C15H27O4P + H+  (cytoplasm)
   Genes: BOVATA_034240-t37_1-p1